Pathway: Protein processing in endoplasmic reticulum - Turicibacter sp. KK003
KEGG pathway tuk04141
Organism: Turicibacter sp. KK003 (Prokaryotes > Bacteria > other Bacillota > Turicibacter)
The steps and any description are KEGG's general ones. This genome's genes are matched to them by orthology.
Only part of this genome's gene assignments is listed here.
Class: Genetic Information Processing > Folding, sorting and degradation

[Genes]
htpG (VXM77_07450): molecular chaperone HtpG [K04079]
